Cardiolipin Biosynthesis CL(i-14:0/i-15:0/i-15:0/16:0) (PW538861)

Organism: Mus musculus
Category: Metabolic
Propagated by homology from PW450218

Reactions among these elements
1. Dihydroxyacetone phosphate + NADH => Glycerol 3-phosphate + NAD; catalysed by Glycerol-3-phosphate dehydrogenase [NAD(+)], cytoplasmic (Gpd1)
2. Isotetradecanoyl-CoA + Glycerol 3-phosphate => Coenzyme A + LysoPA(i-14:0/0:0); catalysed by Glycerol-3-phosphate acyltransferase
3. LysoPA(i-14:0/0:0) + Isopentadecanoyl-CoA => PA(i-14:0/i-15:0) + Coenzyme A; catalysed by 1-Acyl-sn-glycerol-3-phosphate acyltransferase epsilon
4. Cytidine triphosphate + PA(i-14:0/i-15:0) => Pyrophosphate + CDP-DG(i-14:0/i-15:0); catalysed by Phosphatidate cytidylyltransferase 2
5. CDP-DG(i-14:0/i-15:0) + Glycerol 3-phosphate => PGP(i-14:0/i-15:0) + Cytidine monophosphate; catalysed by CDP-diacylglycerol--glycerol-3-phosphate 3-phosphatidyltransferase, mitochondrial

Proteins
Glycerol-3-phosphate dehydrogenase [NAD(+)], cytoplasmic (Gpd1, P13707); Glycerol-3-phosphate dehydrogenase [NAD(+)], cytoplasmic (Gpd1, Q5DTS5); 1-Acyl-sn-glycerol-3-phosphate acyltransferase epsilon (Agpat5, Q9D1E8); 1-acyl-sn-glycerol-3-phosphate acyltransferase epsilon (Agpat5, Q8CGN6); Phosphatidate cytidylyltransferase 2 (Cds2, Q99L43); Phosphatidate cytidylyltransferase 2 (Cds2, Q6NSU1); CDP-diacylglycerol--glycerol-3-phosphate 3-phosphatidyltransferase, mitochondrial (Pgs1, Q8BHF7); CDP-diacylglycerol--glycerol-3-phosphate 3-phosphatidyltransferase, mitochondrial (Pgs1, Q8R4R7); Phosphatidylglycerophosphatase and protein-tyrosine phosphatase 1 (Ptpmt1, Q66GT5); Phosphatidylglycerophosphatase and protein-tyrosine phosphatase 1 (Ptpmt1, Q9D622); Glycerol-3-phosphate acyltransferase; Cardiolipin synthase

Genes in the diagram
Gpam, Crls1

Metabolites
CDP-DG(i-14:0/i-15:0); Coenzyme A; Cytidine monophosphate; Cytidine triphosphate; Dihydroxyacetone phosphate; Glycerol 3-phosphate; Hydrogen Ion; Isopentadecanoyl-CoA; Isotetradecanoyl-CoA; LysoPA(i-14:0/0:0); NAD; NADH; PA(i-14:0/i-15:0); PG(16:0/16:0); PGP(i-14:0/i-15:0); Phosphate; Pyrophosphate; Water

Description
Cardiolipin (CL) is an important component of the inner mitochondrial membrane where it constitutes about 20% of the total lipid composition. It is essential for the optimal function of numerous enzymes that are involved in mitochondrial energy metabolism (Wikipedia). Cardiolipin biosynthesis occurs mainly in the mitochondria, but there also exists an alternative synthesis route for CDP-diacylglycerol that takes place in the endoplasmic reticulum. This second route may supplement this pathway. All membrane-localized enzymes are coloured dark green in the image. First, dihydroxyacetone phosphate (or glycerone phosphate) from glycolysis is used by the cytosolic enzyme glycerol-3-phosphate dehydrogenase [NAD(+)] to synthesize sn-glycerol 3-phosphate. Second, the mitochondrial outer membrane enzyme glycerol-3-phosphate acyltransferase esterifies an acyl-group to the sn-1 position of sn-glycerol 3-phosphate to form 1-acyl-sn-glycerol 3-phosphate (lysophosphatidic acid or LPA). Third, the enzyme 1-acyl-sn-glycerol-3-phosphate acyltransferase converts LPA into phosphatidic acid (PA or 1,2-diacyl-sn-glycerol 3-phosphate) by esterifying an acyl-group to the sn-2 position of the glycerol backbone. PA is then transferred to the inner mitochondrial membrane to continue cardiolipin synthesis. Fourth, magnesium-dependent phosphatidate cytidylyltransferase catalyzes the conversion of PA into CDP-diacylglycerol. Fifth, CDP-diacylglycerol--glycerol-3-phosphate 3-phosphatidyltransferase synthesizes phosphatidylglycerophosphate (PGP). Sixth, phosphatidylglycerophosphatase and protein-tyrosine phosphatase dephosphorylates PGP to form phosphatidylglycerol (PG). Last, cardiolipin synthase catalyzes the synthesis of cardiolipin by transferring a phosphatidyl group from a second CDP-diacylglycerol to PG. It requires a divalent metal cation cofactor.